One subsystem of Rectum.out.p_ctg.gfa.seq.fa.len.circular.fa.090 (ParkinsonLab/ChickenGIT_modeling), a genome-scale metabolic model of an organism or community that the file does not name: 17 reactions and 2 genes.

1. Ethanol:NAD+ oxidoreductase, EC 1.1.1.1
   NAD + Ethanol <=> H+ + NADH + Acetaldehyde  (cytosol)
   Genes: Rectum_out_p_ctg_gfa_seq_fa_len_circular_477059_479638

2. Glycerol:NAD+ oxidoreductase, EC 1.1.1.1
   NAD + Glycerol <=> H+ + NADH + D-Glyceraldehyde  (cytosol)
   Genes: Rectum_out_p_ctg_gfa_seq_fa_len_circular_477059_479638

3. Retinol:NAD+ oxidoreductase, EC 1.1.1.1
   NAD + Retinol <=> H+ + NADH + Retinal  (cytosol)
   Genes: Rectum_out_p_ctg_gfa_seq_fa_len_circular_477059_479638

4. Propane-1,3-diol:NAD+ 1-oxidoreductase, EC 1.1.1.1
   H+ + NADH + Propanal <=> NAD + Optal  (cytosol)
   Genes: Rectum_out_p_ctg_gfa_seq_fa_len_circular_477059_479638 or Rectum_out_p_ctg_gfa_seq_fa_len_circular_924873_926033

5. Phenylethylalcohol:NAD+ oxidoreductase, EC 1.1.1.1
   NAD + 2-phenylethanol <=> H+ + NADH + alpha-Tolualdehyde  (cytosol)
   Genes: Rectum_out_p_ctg_gfa_seq_fa_len_circular_477059_479638

6. 4-Hydroxyphenylethanol:NAD+ oxidoreductase, EC 1.1.1.1
   NAD + Tyrosol <=> H+ + NADH + 4-Hydroxyphenylacetaldehyde  (cytosol)
   Genes: Rectum_out_p_ctg_gfa_seq_fa_len_circular_477059_479638

7. rxn03282, EC 1.1.1.1
   NAD + 5beta-Cholestane-3alpha,7alpha,26-triol <=> H+ + NADH + 3alpha,7alpha-Dihydroxy-5beta-cholestan-26-al  (cytosol)
   Genes: Rectum_out_p_ctg_gfa_seq_fa_len_circular_477059_479638

8. 3,4-Dihydroxyphenylethyleneglycol:NAD+ oxidoreductase, EC 1.1.1.1
   NAD + 3,4-Dihydroxyphenylethyleneglycol <=> H+ + NADH + 3,4-Dihydroxymandelaldehyde  (cytosol)
   Genes: Rectum_out_p_ctg_gfa_seq_fa_len_circular_477059_479638

9. 3-Methylbutanol:NAD(P) oxidoreductase, EC 1.1.1.1
   NAD + Isoamyl alcohol <=> H+ + NADH + 3-Methylbutanal  (cytosol)
   Genes: Rectum_out_p_ctg_gfa_seq_fa_len_circular_477059_479638

10. 1-hydroxymethylnaphthalene:NAD+ oxidoreductase, EC 1.1.1.1
   NAD + 1-Naphthalenemethanol <=> H+ + NADH + 1-Naphthaldehyde  (cytosol)
   Genes: Rectum_out_p_ctg_gfa_seq_fa_len_circular_477059_479638

11. (2-naphthyl)methanol:NAD+ oxidoreductase, EC 1.1.1.1
   NAD + (2-Naphthyl)methanol <=> H+ + NADH + 2-Naphthaldehyde  (cytosol)
   Genes: Rectum_out_p_ctg_gfa_seq_fa_len_circular_477059_479638

12. Trichloroethanol:NAD+ oxidoreductase, EC 1.1.1.1
   H+ + NADH + Chloral hydrate => H2O + NAD + Trichloroethanol  (cytosol)
   Genes: Rectum_out_p_ctg_gfa_seq_fa_len_circular_477059_479638

13. alcophosphamide:NAD+ oxidoreductase, EC 1.1.1.1
   H+ + NADH + Aldophosphamide <=> NAD + Alcophosphamide  (cytosol)
   Genes: Rectum_out_p_ctg_gfa_seq_fa_len_circular_477059_479638

14. 2-phenyl-1,3-propanediol monocarbamate:NAD+ oxidoreductase, EC 1.1.1.1
   NAD + 2-Phenyl-1,3-propanediol monocarbamate <=> H+ + NADH + 3-Carbamoyl-2-phenylpropionaldehyde  (cytosol)
   Genes: Rectum_out_p_ctg_gfa_seq_fa_len_circular_477059_479638

15. 4-hydroxy-5-phenyltetrahydro-1,3-oxazin-2-one:NAD+ oxidoreductase, EC 1.1.1.1
   NAD + 4-Hydroxy-5-phenyltetrahydro-1,3-oxazin-2-one <=> H+ + NADH + 5-Phenyl-1,3-oxazinane-2,4-dione  (cytosol)
   Genes: Rectum_out_p_ctg_gfa_seq_fa_len_circular_477059_479638

16. trans-3-Chloro-2-propene-1-ol:NAD+ oxidoreductase, EC 1.1.1.1
   NAD + trans-3-Chloro-2-propene-1-ol <=> H+ + NADH + 3-Chloroallyl aldehyde  (cytosol)
   Genes: Rectum_out_p_ctg_gfa_seq_fa_len_circular_477059_479638

17. cis-3-Chloro-2-propene-1-ol:NAD+ oxidoreductase, EC 1.1.1.1
   NAD + cis-3-Chloro-2-propene-1-ol <=> H+ + NADH + cis-3-Chloroallyl aldehyde  (cytosol)
   Genes: Rectum_out_p_ctg_gfa_seq_fa_len_circular_477059_479638

Subsystem: 3-methylbutanol biosynthesis (engineered)